Glutathione metabolism in Bacillus coagulans 36D1
Subsystem of Path2Models BMID000000141811, a genome-scale metabolic model of Bacillus coagulans 36D1. It holds 11 reactions and 15 genes.
The model assigns no subsystems; reactions are grouped by the KEGG pathway of their KEGG reaction, so a group may be only a fragment of its pathway. Arrows are two-way because the pipeline did not curate directions.

1. 6-phospho-D-gluconate:NADP+ 2-oxidoreductase (decarboxylating), EC 1.1.1.-, 1.1.1.44
   CO(2) + D-ribulose 5-phosphate(2-) + NADPH <=> 6-phosphonatooxy-D-gluconate + NADP(+)  (intracellular)
   Genes: Bcoa_1044 or Bcoa_3067 or MetaCyc_GH5A_240_MONOMER or MetaCyc_GH5A_1040_MONOMER or MetaCyc_GH5A_3032_MONOMER or MetaCyc_GH5A_3053_MONOMER

2. D-glucose-6-phosphate:NADP+ 1-oxidoreductase, EC 1.1.1.49
   H(+) + 6-O-phosphono-D-glucono-1,5-lactone + NADPH <=> NADP(+) + beta-D-glucose 6-phosphate(2-)  (intracellular)
   Genes: Bcoa_2884 or MetaCyc_GH5A_2849_MONOMER

3. Isocitrate:NADP+ oxidoreductase (decarboxylating), EC 1.1.1.42
   CO(2) + 2-oxoglutarate + NADPH <=> NADP(+) + isocitrate(3-)  (intracellular)
   Genes: Bcoa_2521

4. glutathione:NADP+ oxidoreductase, EC 1.6.4.2, 1.8.1.7
   H(+) + glutathione disulfide(2-) + NADPH <=> NADP(+) + 2 glutathione  (intracellular)
   Genes: MetaCyc_GH5A_2839_MONOMER

5. glutathione:hydrogen-peroxide oxidoreductase, EC 1.11.1.9
   hydrogen peroxide + 2 glutathione <=> glutathione disulfide(2-) + 2 H2O  (intracellular)
   Genes: Bcoa_1810 or MetaCyc_GH5A_1783_MONOMER

6. glutathione:lipid-hydroperoxide oxidoreductase, EC 1.11.1.12
   lipid + glutathione disulfide(2-) + 2 H2O <=> alkyl hydroperoxide + 2 glutathione  (intracellular)
   Genes: MetaCyc_GH5A_1783_MONOMER

7. glutathione gamma-glutamylaminopeptidase, EC 2.3.2.2, 3.4.11.4, 3.4.19.13
   H2O + glutathione <=> L-cysteinylglycine + L-glutamate  (intracellular)
   Genes: Bcoa_0497

8. glutathione:L-amino-acid 5-glutamyltransferase, EC 2.3.2.2
   H(+) + an L-amino acid + glutathione <=> 5-L-glutamyl amino acid + L-cysteinylglycine  (intracellular)
   Genes: Bcoa_0497 or MetaCyc_GH5A_496_MONOMER

9. L-cysteinylglycine dipeptidase, EC 3.4.11.1, 3.4.11.2, 3.4.11.23, 3.4.13.-, 3.4.13.18, 3.4.13.3
   H2O + L-cysteinylglycine <=> glycine + L-cysteine zwitterion  (intracellular)
   Genes: Bcoa_2301

10. R04951, EC 3.4.11.1, 3.4.11.2, 3.4.11.23, 3.4.13.-
   H2O + R-S-Cysteinylglycine <=> S-alkyl-L-cysteine + glycine  (intracellular)
   Genes: Bcoa_2301

11. (5-Glutamyl)-peptide:amino-acid 5-glutamyltransferase, EC 2.3.2.2
   H2O + R-S-Glutathione <=> H(+) + R-S-Cysteinylglycine + L-glutamate  (intracellular)
   Genes: Bcoa_0497